Transport in Komagataella phaffii GS115 (part 10 of 32)
Subsystem of modelPP_hLF (edkerk/pcSecYeastSpecies), a genome-scale metabolic model of Komagataella phaffii GS115. It holds 6212 reactions and 186 genes.
The model file names no subsystems; reactions are grouped by the subsystem or pathway that their identifiers have in BiGG, VMH, KEGG or MetaCyc, so a group may be only a fragment of its pathway.

reaction | equation | compartment | EC | gene rule | PMID
PAS chr1-4 0274 OG M1 M8 GNG G4 GOG G1 mature transportFromGolgiToOthercompartment | PAS_chr1-4_0274_OG_M1_M8_GNG_G4_GOG_G1_mature [Golgi] -> PAS_chr1-4_0274_folding [mitochondrion] | several | - | - | -
Importing PAS_chr1-4_0287 into n | PAS_chr1-4_0287_peptide [cytoplasm] -> PAS_chr1-4_0287_peptide [nucleus] | several | - | - | -
export PAS_chr1-4_0287 subunit from n | PAS_chr1-4_0287_subunit [nucleus] -> PAS_chr1-4_0287_subunit [cytoplasm] | several | - | - | -
export PAS_chr1-4_0287 subunit from n | PAS_chr1-4_0287_subunit [nucleus] -> PAS_chr1-4_0287_subunit [cytoplasm] | several | - | - | -
Importing PAS_chr1-4_0299 into m | PAS_chr1-4_0299_peptide [cytoplasm] -> PAS_chr1-4_0299_peptide [mitochondrion] | several | - | - | -
export PAS_chr1-4_0299 subunit from m | PAS_chr1-4_0299_subunit [mitochondrion] -> PAS_chr1-4_0299_subunit [cytoplasm] | several | - | - | -
export PAS_chr1-4_0299 subunit from m | PAS_chr1-4_0299_subunit [mitochondrion] -> PAS_chr1-4_0299_subunit [cytoplasm] | several | - | - | -
Importing PAS_chr1-4_0304 into p | PAS_chr1-4_0304_peptide [cytoplasm] -> PAS_chr1-4_0304_peptide [peroxisome] | several | - | - | -
export PAS_chr1-4_0304 subunit from p | PAS_chr1-4_0304_subunit [peroxisome] -> PAS_chr1-4_0304_subunit [cytoplasm] | several | - | - | -
export PAS_chr1-4_0304 subunit from p | PAS_chr1-4_0304_subunit [peroxisome] -> PAS_chr1-4_0304_subunit [cytoplasm] | several | - | - | -
Importing PAS_chr1-4_0313 into m | PAS_chr1-4_0313_peptide [cytoplasm] -> PAS_chr1-4_0313_peptide [mitochondrion] | several | - | - | -
export PAS_chr1-4_0313 subunit from m | PAS_chr1-4_0313_subunit [mitochondrion] -> PAS_chr1-4_0313_subunit [cytoplasm] | several | - | - | -
export PAS_chr1-4_0313 subunit from m | PAS_chr1-4_0313_subunit [mitochondrion] -> PAS_chr1-4_0313_subunit [cytoplasm] | several | - | - | -
Importing PAS_chr1-4_0324 into n | PAS_chr1-4_0324_peptide [cytoplasm] -> PAS_chr1-4_0324_peptide [nucleus] | several | - | - | -
export PAS_chr1-4_0324 subunit from n | PAS_chr1-4_0324_subunit [nucleus] -> PAS_chr1-4_0324_subunit [cytoplasm] | several | - | - | -
export PAS_chr1-4_0324 subunit from n | PAS_chr1-4_0324_subunit [nucleus] -> PAS_chr1-4_0324_subunit [cytoplasm] | several | - | - | -
PAS_chr1-4_0325_Post_translation_PSTA_sec_BIP_NEFS_complex | 23 H2O [cytoplasm] + 23 ATP [cytoplasm] + PAS_chr1-4_0325_translocate_3 [cytoplasm] -> 23 H+ [cytoplasm] + 23 Phosphate [cytoplasm] + 23 ADP [cytoplasm] + PAS_chr1-4_0325 [endoplasmic reticulum] | several | - | - | -
PAS_chr1-4_0325_Signal peptidase | H2O [cytoplasm] + PAS_chr1-4_0325_translocate_3 [cytoplasm] -> PAS_chr1-4_0325 [endoplasmic reticulum] + PAS_chr1-4_0325_sp [endoplasmic reticulum] | several | - | - | -
PAS_chr1-4_0325_export sp to cytosol | PAS_chr1-4_0325_sp [endoplasmic reticulum] -> PAS_chr1-4_0325_sp [cytoplasm] | several | - | - | -
PAS_chr1-4_0325_Survaliancecplx formation of misfoled protein_Yos9p_Hrd1p_Hrd3p | 8 Ubiquitin_for_Transfer [cytoplasm] + PAS_chr1-4_0325_misf_G5 [endoplasmic reticulum] -> 8 Ubiquitin [cytoplasm] + PAS_chr1-4_0325_misf_G6 [cytoplasm] | several | - | - | -
PAS_chr1-4_0325_COPII_common_ERGLA_Sec12p_Sar1p_Sec23p_Sec24p_Erv29p COPII formation | PAS_chr1-4_0325_COP_coated [endoplasmic reticulum] -> PAS_chr1-4_0325_COP_coated [cytoplasm] | several | - | - | -
PAS_chr1-4_0325_COPII_common_ERGLA_Ypt1p_Uso1p_bug1p_Bet3p_Bet5p_Trs20p_Trs23p_Trs31p_Trs33p COPII fusion | H2O [cytoplasm] + GTP [cytoplasm] + PAS_chr1-4_0325_COP_coated [cytoplasm] -> H+ [cytoplasm] + Phosphate [cytoplasm] + GDP [cytoplasm] + PAS_chr1-4_0325 [Golgi] | several | - | - | -
PAS_chr1-4_0325_mature_Direct vacuol transit pathway_Apl6p_Aps3p_Apm3p_Apl5p_Vam3p_Clc1p_Chc1p_Arf1p_Swa2p_Vps1p | 4 H2O [cytoplasm] + 4 GTP [cytoplasm] + PAS_chr1-4_0325_mature [Golgi] -> 4 H+ [cytoplasm] + 4 Phosphate [cytoplasm] + 4 GDP [cytoplasm] + PAS_chr1-4_0325_folding [vacuolar membrane] | several | - | - | -
NTP1g_no_1_fwd_complex_formation | PAS_chr1-4_0325_folding [vacuolar membrane] -> NTP1g_no_1_fwd_complex [cytoplasm] | several | - | - | -
Importing PAS_chr1-4_0359 into n | PAS_chr1-4_0359_peptide [cytoplasm] -> PAS_chr1-4_0359_peptide [nucleus] | several | - | - | -
export PAS_chr1-4_0359 subunit from n | PAS_chr1-4_0359_subunit [nucleus] -> PAS_chr1-4_0359_subunit [cytoplasm] | several | - | - | -
export PAS_chr1-4_0359 subunit from n | PAS_chr1-4_0359_subunit [nucleus] -> PAS_chr1-4_0359_subunit [cytoplasm] | several | - | - | -
PAS_chr1-4_0367_Post_translation_PSTA_sec_BIP_NEFS_complex | 10 H2O [cytoplasm] + 10 ATP [cytoplasm] + PAS_chr1-4_0367_translocate_3 [cytoplasm] -> 10 H+ [cytoplasm] + 10 Phosphate [cytoplasm] + 10 ADP [cytoplasm] + PAS_chr1-4_0367 [endoplasmic reticulum] | several | - | - | -
PAS_chr1-4_0367_Signal peptidase | H2O [cytoplasm] + PAS_chr1-4_0367_translocate_3 [cytoplasm] -> PAS_chr1-4_0367 [endoplasmic reticulum] + PAS_chr1-4_0367_sp [endoplasmic reticulum] | several | - | - | -
PAS_chr1-4_0367_export sp to cytosol | PAS_chr1-4_0367_sp [endoplasmic reticulum] -> PAS_chr1-4_0367_sp [cytoplasm] | several | - | - | -
PAS_chr1-4_0367_ERADM_sec_Sbh1p_Sss1p_Ssh1p_Cdc48p_Ubx2p_Ufd1p_Npl4p_complex | 8 Ubiquitin_for_Transfer [cytoplasm] + PAS_chr1-4_0367_misf_G5 [endoplasmic reticulum] -> 8 Ubiquitin [cytoplasm] + PAS_chr1-4_0367_misf_G6 [cytoplasm] | several | - | - | -
PAS_chr1-4_0367_COPII_common_ERGLA_Sec12p_Sar1p_Sec23p_Sec24p_Erv29p COPII formation | PAS_chr1-4_0367_COP_coated [endoplasmic reticulum] -> PAS_chr1-4_0367_COP_coated [cytoplasm] | several | - | - | -
PAS_chr1-4_0367_COPII_common_ERGLA_Ypt1p_Uso1p_bug1p_Bet3p_Bet5p_Trs20p_Trs23p_Trs31p_Trs33p COPII fusion | H2O [cytoplasm] + GTP [cytoplasm] + PAS_chr1-4_0367_COP_coated [cytoplasm] -> H+ [cytoplasm] + Phosphate [cytoplasm] + GDP [cytoplasm] + PAS_chr1-4_0367 [Golgi] | several | - | - | -
PAS chr1-4 0367 mature GLER COPI formation Arf1p Gea2p Rer1p Erd2p Cop1p Sec26p Sec27p Sec21p Ret2p Sec28p Ret3p | 2 H2O [cytoplasm] + 2 GTP [cytoplasm] + PAS_chr1-4_0367_mature [Golgi] -> 2 H+ [cytoplasm] + 2 Phosphate [cytoplasm] + 2 GDP [cytoplasm] + PAS_chr1-4_0367_mature_COPI_G1 [cytoplasm] | several | - | - | -
PAS chr1-4 0367 mature GLER COPI uncoating and fission Rer1p Ret2p Cop1p Sec27p Sec21p Bet1p | PAS_chr1-4_0367_mature_COPI_G1 [cytoplasm] -> PAS_chr1-4_0367_mature [endoplasmic reticulum] | several | - | - | -
PAS_chr1-4_0367_mature_GLER3_final demand | PAS_chr1-4_0367_mature [endoplasmic reticulum] -> PAS_chr1-4_0367_folding [endoplasmic reticulum membrane] | several | - | - | -
C5STDS_no_1_fwd_complex_formation | PAS_chr1-4_0367_folding [endoplasmic reticulum membrane] -> C5STDS_no_1_fwd_complex [cytoplasm] | several | - | - | -
Importing PAS_chr1-4_0371 into m | PAS_chr1-4_0371_peptide [cytoplasm] -> PAS_chr1-4_0371_peptide [mitochondrion] | several | - | - | -
export PAS_chr1-4_0371 subunit from m | PAS_chr1-4_0371_subunit [mitochondrion] -> PAS_chr1-4_0371_subunit [cytoplasm] | several | - | - | -
export PAS_chr1-4_0371 subunit from m | PAS_chr1-4_0371_subunit [mitochondrion] -> PAS_chr1-4_0371_subunit [cytoplasm] | several | - | - | -
PAS_chr1-4_0381_Post_translation_PSTA_sec_BIP_NEFS_complex | 25 H2O [cytoplasm] + 25 ATP [cytoplasm] + PAS_chr1-4_0381_translocate_3 [cytoplasm] -> 25 H+ [cytoplasm] + 25 Phosphate [cytoplasm] + 25 ADP [cytoplasm] + PAS_chr1-4_0381 [endoplasmic reticulum] | several | - | - | -
PAS_chr1-4_0381_Signal peptidase | H2O [cytoplasm] + PAS_chr1-4_0381_translocate_3 [cytoplasm] -> PAS_chr1-4_0381 [endoplasmic reticulum] + PAS_chr1-4_0381_sp [endoplasmic reticulum] | several | - | - | -
PAS_chr1-4_0381_export sp to cytosol | PAS_chr1-4_0381_sp [endoplasmic reticulum] -> PAS_chr1-4_0381_sp [cytoplasm] | several | - | - | -
PAS chr1-4 0381 OG M1 M9 ERADM sec Sbh1p Sss1p Ssh1p Cdc48p Ubx2p Ufd1p Npl4p complex | 8 Ubiquitin_for_Transfer [cytoplasm] + PAS_chr1-4_0381_OG_M1_M9_misf_G5 [endoplasmic reticulum] -> 8 Ubiquitin [cytoplasm] + PAS_chr1-4_0381_OG_M1_M9_misf_G6 [cytoplasm] | several | - | - | -
PAS chr1-4 0381 OG M1 M9 ERAD sec Dsk2p Rad23p Png1p Uba1p complex | PAS_chr1-4_0381_OG_M1_M9_misf_G6 [cytoplasm] -> 4 N-Acetyl-D-glucosamine 1-phosphate [cytoplasm] + 15 D-Mannose [endoplasmic reticulum] + PAS_chr1-4_0381_misfolding [cytoplasm] | several | - | - | -
PAS_chr1-4_0381_OG_M1_M8_COPII_common_ERGLA_Sec12p_Sar1p_Sec23p_Sec24p_Erv29p COPII formation | PAS_chr1-4_0381_OG_M1_M8_COP_coated [endoplasmic reticulum] -> PAS_chr1-4_0381_OG_M1_M8_COP_coated [cytoplasm] | several | - | - | -
PAS_chr1-4_0381_OG_M1_M8_COPII_common_ERGLA_Ypt1p_Uso1p_bug1p_Bet3p_Bet5p_Trs20p_Trs23p_Trs31p_Trs33p COPII fusion | H2O [cytoplasm] + GTP [cytoplasm] + PAS_chr1-4_0381_OG_M1_M8_COP_coated [cytoplasm] -> H+ [cytoplasm] + Phosphate [cytoplasm] + GDP [cytoplasm] + PAS_chr1-4_0381_OG_M1_M8 [Golgi] | several | - | - | -
PAS chr1-4 0381 OG M1 M8 GNG G4 GOG G1 mature GLER COPI formation Arf1p Gea2p Rer1p Erd2p Cop1p Sec26p Sec27p Sec21p Ret2p Sec28p Ret3p | 2 H2O [cytoplasm] + 2 GTP [cytoplasm] + PAS_chr1-4_0381_OG_M1_M8_GNG_G4_GOG_G1_mature [Golgi] -> 2 H+ [cytoplasm] + 2 Phosphate [cytoplasm] + 2 GDP [cytoplasm] + PAS_chr1-4_0381_OG_M1_M8_GNG_G4_GOG_G1_mature_COPI_G1 [cytoplasm] | several | - | - | -
PAS chr1-4 0381 OG M1 M8 GNG G4 GOG G1 mature GLER COPI uncoating and fission Rer1p Ret2p Cop1p Sec27p Sec21p Bet1p | PAS_chr1-4_0381_OG_M1_M8_GNG_G4_GOG_G1_mature_COPI_G1 [cytoplasm] -> PAS_chr1-4_0381_mature [endoplasmic reticulum] | several | - | - | -
PAS_chr1-4_0381_OG_M1_M8_GNG_G4_GOG_G1_mature_GLER3_final demand | PAS_chr1-4_0381_mature [endoplasmic reticulum] -> PAS_chr1-4_0381_folding [endoplasmic reticulum membrane] | several | - | - | -
H6ET3er_no_1_fwd_complex_formation | PAS_chr1-4_0381_folding [endoplasmic reticulum membrane] -> H6ET3er_no_1_fwd_complex [cytoplasm] | several | - | - | -
M4CET3er_no_1_fwd_complex_formation | PAS_chr1-4_0381_folding [endoplasmic reticulum membrane] -> M4CET3er_no_1_fwd_complex [cytoplasm] | several | - | - | -
M4CET3er_no_1_rvs_complex_formation | PAS_chr1-4_0381_folding [endoplasmic reticulum membrane] -> M4CET3er_no_1_rvs_complex [cytoplasm] | several | - | - | -
PAS_chr1-4_0394_Post_translation_PSTA_sec_BIP_NEFS_complex | 12 H2O [cytoplasm] + 12 ATP [cytoplasm] + PAS_chr1-4_0394_translocate_3 [cytoplasm] -> 12 H+ [cytoplasm] + 12 Phosphate [cytoplasm] + 12 ADP [cytoplasm] + PAS_chr1-4_0394 [endoplasmic reticulum] | several | - | - | -
PAS_chr1-4_0394_Signal peptidase | H2O [cytoplasm] + PAS_chr1-4_0394_translocate_3 [cytoplasm] -> PAS_chr1-4_0394 [endoplasmic reticulum] + PAS_chr1-4_0394_sp [endoplasmic reticulum] | several | - | - | -
PAS_chr1-4_0394_export sp to cytosol | PAS_chr1-4_0394_sp [endoplasmic reticulum] -> PAS_chr1-4_0394_sp [cytoplasm] | several | - | - | -
PAS_chr1-4_0394_OG_M1_M9_Survaliancecplx formation of misfoled protein_Yos9p_Hrd1p_Hrd3p | 8 Ubiquitin_for_Transfer [cytoplasm] + PAS_chr1-4_0394_OG_M1_M9_misf_G5 [endoplasmic reticulum] -> 8 Ubiquitin [cytoplasm] + PAS_chr1-4_0394_OG_M1_M9_misf_G6 [cytoplasm] | several | - | - | -
PAS chr1-4 0394 OG M1 M9 ERAD sec Dsk2p Rad23p Png1p Uba1p complex | PAS_chr1-4_0394_OG_M1_M9_misf_G6 [cytoplasm] -> 2 N-Acetyl-D-glucosamine 1-phosphate [cytoplasm] + 9 D-Mannose [endoplasmic reticulum] + PAS_chr1-4_0394_misfolding [cytoplasm] | several | - | - | -
PAS_chr1-4_0394_OG_M1_M8_COPII_common_ERGLA_Sec12p_Sar1p_Sec23p_Sec24p_Erv29p COPII formation | PAS_chr1-4_0394_OG_M1_M8_COP_coated [endoplasmic reticulum] -> PAS_chr1-4_0394_OG_M1_M8_COP_coated [cytoplasm] | several | - | - | -
PAS_chr1-4_0394_OG_M1_M8_COPII_common_ERGLA_Ypt1p_Uso1p_bug1p_Bet3p_Bet5p_Trs20p_Trs23p_Trs31p_Trs33p COPII fusion | H2O [cytoplasm] + GTP [cytoplasm] + PAS_chr1-4_0394_OG_M1_M8_COP_coated [cytoplasm] -> H+ [cytoplasm] + Phosphate [cytoplasm] + GDP [cytoplasm] + PAS_chr1-4_0394_OG_M1_M8 [Golgi] | several | - | - | -
PAS chr1-4 0394 OG M1 M8 GNG G4 GOG G1 mature LDSV Arf1p Sec3p Sec5p Sec6p Sec8p Sec10p Sec15p Exo70p Exo84p Sec4p Chc1p Clc1p | H2O [cytoplasm] + GTP [cytoplasm] + PAS_chr1-4_0394_OG_M1_M8_GNG_G4_GOG_G1_mature [Golgi] -> H+ [cytoplasm] + Phosphate [cytoplasm] + GDP [cytoplasm] + PAS_chr1-4_0394_folding [cell envelope] | several | - | - | -
NH4t_no_1_fwd_complex_formation | PAS_chr1-4_0394_folding [cell envelope] -> NH4t_no_1_fwd_complex [cytoplasm] | several | - | - | -
NH4t_no_1_rvs_complex_formation | PAS_chr1-4_0394_folding [cell envelope] -> NH4t_no_1_rvs_complex [cytoplasm] | several | - | - | -
PAS_chr1-4_0417_Post_translation_PSTA_sec_BIP_NEFS_complex | 14 H2O [cytoplasm] + 14 ATP [cytoplasm] + PAS_chr1-4_0417_translocate_3 [cytoplasm] -> 14 H+ [cytoplasm] + 14 Phosphate [cytoplasm] + 14 ADP [cytoplasm] + PAS_chr1-4_0417 [endoplasmic reticulum] | several | - | - | -
PAS_chr1-4_0417_Signal peptidase | H2O [cytoplasm] + PAS_chr1-4_0417_translocate_3 [cytoplasm] -> PAS_chr1-4_0417 [endoplasmic reticulum] + PAS_chr1-4_0417_sp [endoplasmic reticulum] | several | - | - | -
PAS_chr1-4_0417_export sp to cytosol | PAS_chr1-4_0417_sp [endoplasmic reticulum] -> PAS_chr1-4_0417_sp [cytoplasm] | several | - | - | -
PAS_chr1-4_0417_M9_Survaliancecplx formation of misfoled protein_Yos9p_Hrd1p_Hrd3p | 8 Ubiquitin_for_Transfer [cytoplasm] + PAS_chr1-4_0417_M9_misf_G5 [endoplasmic reticulum] -> 8 Ubiquitin [cytoplasm] + PAS_chr1-4_0417_M9_misf_G6 [cytoplasm] | several | - | - | -
PAS chr1-4 0417 M9 ERAD sec Dsk2p Rad23p Png1p Uba1p complex | PAS_chr1-4_0417_M9_misf_G6 [cytoplasm] -> 2 N-Acetyl-D-glucosamine 1-phosphate [cytoplasm] + 7 D-Mannose [endoplasmic reticulum] + PAS_chr1-4_0417_misfolding [cytoplasm] | several | - | - | -
PAS_chr1-4_0417_M8_COPII_common_ERGLA_Sec12p_Sar1p_Sec23p_Sec24p_Erv29p COPII formation | PAS_chr1-4_0417_M8_COP_coated [endoplasmic reticulum] -> PAS_chr1-4_0417_M8_COP_coated [cytoplasm] | several | - | - | -
PAS_chr1-4_0417_M8_COPII_common_ERGLA_Ypt1p_Uso1p_Bet3p_Bet5p_Trs20p_Trs23p_Trs31p_Trs33p COPII fusion | H2O [cytoplasm] + GTP [cytoplasm] + PAS_chr1-4_0417_M8_COP_coated [cytoplasm] -> H+ [cytoplasm] + Phosphate [cytoplasm] + GDP [cytoplasm] + PAS_chr1-4_0417_M8 [Golgi] | several | - | - | -
PAS chr1-4 0417 M8 GNG G4 mature GLER COPI formation Arf1p Gea2p Rer1p Erd2p Cop1p Sec26p Sec27p Sec21p Ret2p Sec28p Ret3p | 2 H2O [cytoplasm] + 2 GTP [cytoplasm] + PAS_chr1-4_0417_M8_GNG_G4_mature [Golgi] -> 2 H+ [cytoplasm] + 2 Phosphate [cytoplasm] + 2 GDP [cytoplasm] + PAS_chr1-4_0417_M8_GNG_G4_mature_COPI_G1 [cytoplasm] | several | - | - | -
PAS chr1-4 0417 M8 GNG G4 mature GLER COPI uncoating and fission Rer1p Ret2p Cop1p Sec27p Sec21p Bet1p | PAS_chr1-4_0417_M8_GNG_G4_mature_COPI_G1 [cytoplasm] -> PAS_chr1-4_0417_mature [endoplasmic reticulum] | several | - | - | -
PAS_chr1-4_0417_M8_GNG_G4_mature_GLER3_final demand | PAS_chr1-4_0417_mature [endoplasmic reticulum] -> PAS_chr1-4_0417_folding [endoplasmic reticulum membrane] | several | - | - | -
BMTer_no_15_fwd_complex_formation | PAS_chr1-4_0417_folding [endoplasmic reticulum membrane] -> BMTer_no_15_fwd_complex [cytoplasm] | several | - | - | -
G12MT1_no_1_fwd_complex_formation | PAS_chr1-4_0417_folding [endoplasmic reticulum membrane] -> G12MT1_no_1_fwd_complex [cytoplasm] | several | - | - | -
G12MT2_no_1_fwd_complex_formation | PAS_chr1-4_0417_folding [endoplasmic reticulum membrane] -> G12MT2_no_1_fwd_complex [cytoplasm] | several | - | - | -
H5MTer_no_14_fwd_complex_formation | PAS_chr1-4_0417_folding [endoplasmic reticulum membrane] -> H5MTer_no_14_fwd_complex [cytoplasm] | several | - | - | -
H6MTer_no_15_fwd_complex_formation | PAS_chr1-4_0417_folding [endoplasmic reticulum membrane] -> H6MTer_no_15_fwd_complex [cytoplasm] | several | - | - | -
H6MTer_no_15_rvs_complex_formation | PAS_chr1-4_0417_folding [endoplasmic reticulum membrane] -> H6MTer_no_15_rvs_complex [cytoplasm] | several | - | - | -
Importing PAS_chr1-4_0420 into m | PAS_chr1-4_0420_peptide [cytoplasm] -> PAS_chr1-4_0420_peptide [mitochondrion] | several | - | - | -
export PAS_chr1-4_0420 subunit from m | PAS_chr1-4_0420_subunit [mitochondrion] -> PAS_chr1-4_0420_subunit [cytoplasm] | several | - | - | -
export PAS_chr1-4_0420 subunit from m | PAS_chr1-4_0420_subunit [mitochondrion] -> PAS_chr1-4_0420_subunit [cytoplasm] | several | - | - | -
Importing PAS_chr1-4_0421 into n | PAS_chr1-4_0421_peptide [cytoplasm] -> PAS_chr1-4_0421_peptide [nucleus] | several | - | - | -
export PAS_chr1-4_0421 subunit from n | PAS_chr1-4_0421_subunit [nucleus] -> PAS_chr1-4_0421_subunit [cytoplasm] | several | - | - | -
export PAS_chr1-4_0421 subunit from n | PAS_chr1-4_0421_subunit [nucleus] -> PAS_chr1-4_0421_subunit [cytoplasm] | several | - | - | -
Importing PAS_chr1-4_0423 into m | PAS_chr1-4_0423_peptide [cytoplasm] -> PAS_chr1-4_0423_peptide [mitochondrion] | several | - | - | -
export PAS_chr1-4_0423 subunit from m | PAS_chr1-4_0423_subunit [mitochondrion] -> PAS_chr1-4_0423_subunit [cytoplasm] | several | - | - | -
export PAS_chr1-4_0423 subunit from m | PAS_chr1-4_0423_subunit [mitochondrion] -> PAS_chr1-4_0423_subunit [cytoplasm] | several | - | - | -
Importing PAS_chr1-4_0425 into m | PAS_chr1-4_0425_peptide [cytoplasm] -> PAS_chr1-4_0425_peptide [mitochondrion] | several | - | - | -
export PAS_chr1-4_0425 subunit from m | PAS_chr1-4_0425_subunit [mitochondrion] -> PAS_chr1-4_0425_subunit [cytoplasm] | several | - | - | -
export PAS_chr1-4_0425 subunit from m | PAS_chr1-4_0425_subunit [mitochondrion] -> PAS_chr1-4_0425_subunit [cytoplasm] | several | - | - | -
PAS_chr1-4_0426_Post_translation_PSTA_sec_BIP_NEFS_complex | 8 H2O [cytoplasm] + 8 ATP [cytoplasm] + PAS_chr1-4_0426_translocate_3 [cytoplasm] -> 8 H+ [cytoplasm] + 8 Phosphate [cytoplasm] + 8 ADP [cytoplasm] + PAS_chr1-4_0426 [endoplasmic reticulum] | several | - | - | -
PAS_chr1-4_0426_Signal peptidase | H2O [cytoplasm] + PAS_chr1-4_0426_translocate_3 [cytoplasm] -> PAS_chr1-4_0426 [endoplasmic reticulum] + PAS_chr1-4_0426_sp [endoplasmic reticulum] | several | - | - | -
PAS_chr1-4_0426_export sp to cytosol | PAS_chr1-4_0426_sp [endoplasmic reticulum] -> PAS_chr1-4_0426_sp [cytoplasm] | several | - | - | -
PAS_chr1-4_0426_M9_Survaliancecplx formation of misfoled protein_Yos9p_Hrd1p_Hrd3p | 8 Ubiquitin_for_Transfer [cytoplasm] + PAS_chr1-4_0426_M9_misf_G5 [endoplasmic reticulum] -> 8 Ubiquitin [cytoplasm] + PAS_chr1-4_0426_M9_misf_G6 [cytoplasm] | several | - | - | -
PAS chr1-4 0426 M9 ERAD sec Dsk2p Rad23p Png1p Uba1p complex | PAS_chr1-4_0426_M9_misf_G6 [cytoplasm] -> 2 N-Acetyl-D-glucosamine 1-phosphate [cytoplasm] + 7 D-Mannose [endoplasmic reticulum] + PAS_chr1-4_0426_misfolding [cytoplasm] | several | - | - | -
PAS_chr1-4_0426_M8_COPII_common_ERGLA_Sec12p_Sar1p_Sec23p_Sec24p_Erv29p COPII formation | PAS_chr1-4_0426_M8_COP_coated [endoplasmic reticulum] -> PAS_chr1-4_0426_M8_COP_coated [cytoplasm] | several | - | - | -
PAS_chr1-4_0426_M8_COPII_common_ERGLA_Ypt1p_Uso1p_Bet3p_Bet5p_Trs20p_Trs23p_Trs31p_Trs33p COPII fusion | H2O [cytoplasm] + GTP [cytoplasm] + PAS_chr1-4_0426_M8_COP_coated [cytoplasm] -> H+ [cytoplasm] + Phosphate [cytoplasm] + GDP [cytoplasm] + PAS_chr1-4_0426_M8 [Golgi] | several | - | - | -
PAS chr1-4 0426 M8 GNG G4 mature HDSVI Arf1p Pep12p Swa2p Chc1p Clc1p Apl4p Apl2p Apm1p Aps1p | H2O [cytoplasm] + GTP [cytoplasm] + PAS_chr1-4_0426_M8_GNG_G4_mature [Golgi] -> H+ [cytoplasm] + Phosphate [cytoplasm] + GDP [cytoplasm] + PAS_chr1-4_0426_M8_GNG_G4_mature [cell envelope] | several | - | - | -
PAS chr1-4 0426 M8 GNG G4 mature HDSVII Vps1p Chc1p Clc1p | H2O [cytoplasm] + GTP [cytoplasm] + PAS_chr1-4_0426_M8_GNG_G4_mature [cell envelope] -> H+ [cytoplasm] + Phosphate [cytoplasm] + GDP [cytoplasm] + PAS_chr1-4_0426_folding [extracellular] | several | - | - | -
13BGH_no_4_fwd_complex_formation | PAS_chr1-4_0426_folding [extracellular] -> 13BGH_no_4_fwd_complex [cytoplasm] | several | - | - | -
PAS_chr1-4_0441_Post_translation_PSTA_sec_BIP_NEFS_complex | 18 H2O [cytoplasm] + 18 ATP [cytoplasm] + PAS_chr1-4_0441_translocate_3 [cytoplasm] -> 18 H+ [cytoplasm] + 18 Phosphate [cytoplasm] + 18 ADP [cytoplasm] + PAS_chr1-4_0441 [endoplasmic reticulum] | several | - | - | -
PAS_chr1-4_0441_Signal peptidase | H2O [cytoplasm] + PAS_chr1-4_0441_translocate_3 [cytoplasm] -> PAS_chr1-4_0441 [endoplasmic reticulum] + PAS_chr1-4_0441_sp [endoplasmic reticulum] | several | - | - | -
PAS_chr1-4_0441_export sp to cytosol | PAS_chr1-4_0441_sp [endoplasmic reticulum] -> PAS_chr1-4_0441_sp [cytoplasm] | several | - | - | -
PAS_chr1-4_0441_M9_Survaliancecplx formation of misfoled protein_Yos9p_Hrd1p_Hrd3p | 8 Ubiquitin_for_Transfer [cytoplasm] + PAS_chr1-4_0441_M9_misf_G5 [endoplasmic reticulum] -> 8 Ubiquitin [cytoplasm] + PAS_chr1-4_0441_M9_misf_G6 [cytoplasm] | several | - | - | -
PAS chr1-4 0441 M9 ERAD sec Dsk2p Rad23p Png1p Uba1p complex | PAS_chr1-4_0441_M9_misf_G6 [cytoplasm] -> 4 N-Acetyl-D-glucosamine 1-phosphate [cytoplasm] + 14 D-Mannose [endoplasmic reticulum] + PAS_chr1-4_0441_misfolding [cytoplasm] | several | - | - | -
PAS_chr1-4_0441_M8_COPII_common_ERGLA_Sec12p_Sar1p_Sec23p_Sec24p_Erv29p COPII formation | PAS_chr1-4_0441_M8_COP_coated [endoplasmic reticulum] -> PAS_chr1-4_0441_M8_COP_coated [cytoplasm] | several | - | - | -
PAS_chr1-4_0441_M8_COPII_common_ERGLA_Ypt1p_Uso1p_Bet3p_Bet5p_Trs20p_Trs23p_Trs31p_Trs33p COPII fusion | H2O [cytoplasm] + GTP [cytoplasm] + PAS_chr1-4_0441_M8_COP_coated [cytoplasm] -> H+ [cytoplasm] + Phosphate [cytoplasm] + GDP [cytoplasm] + PAS_chr1-4_0441_M8 [Golgi] | several | - | - | -
PAS chr1-4 0441 M8 GNG G4 mature transportFromGolgiToOthercompartment | PAS_chr1-4_0441_M8_GNG_G4_mature [Golgi] -> PAS_chr1-4_0441_folding [cytoplasm] | several | - | - | -
Importing PAS_chr1-4_0445 into m | PAS_chr1-4_0445_peptide [cytoplasm] -> PAS_chr1-4_0445_peptide [mitochondrion] | several | - | - | -
export PAS_chr1-4_0445 subunit from m | PAS_chr1-4_0445_subunit [mitochondrion] -> PAS_chr1-4_0445_subunit [cytoplasm] | several | - | - | -
export PAS_chr1-4_0445 subunit from m | PAS_chr1-4_0445_subunit [mitochondrion] -> PAS_chr1-4_0445_subunit [cytoplasm] | several | - | - | -
PAS_chr1-4_0448_Post_translation_PSTA_sec_BIP_NEFS_complex | 5 H2O [cytoplasm] + 5 ATP [cytoplasm] + PAS_chr1-4_0448_translocate_3 [cytoplasm] -> 5 H+ [cytoplasm] + 5 Phosphate [cytoplasm] + 5 ADP [cytoplasm] + PAS_chr1-4_0448 [endoplasmic reticulum] | several | - | - | -
PAS_chr1-4_0448_Signal peptidase | H2O [cytoplasm] + PAS_chr1-4_0448_translocate_3 [cytoplasm] -> PAS_chr1-4_0448 [endoplasmic reticulum] + PAS_chr1-4_0448_sp [endoplasmic reticulum] | several | - | - | -
PAS_chr1-4_0448_export sp to cytosol | PAS_chr1-4_0448_sp [endoplasmic reticulum] -> PAS_chr1-4_0448_sp [cytoplasm] | several | - | - | -
PAS_chr1-4_0448_Survaliancecplx formation of misfoled protein_Yos9p_Hrd1p_Hrd3p | 8 Ubiquitin_for_Transfer [cytoplasm] + PAS_chr1-4_0448_misf_G5 [endoplasmic reticulum] -> 8 Ubiquitin [cytoplasm] + PAS_chr1-4_0448_misf_G6 [cytoplasm] | several | - | - | -
PAS_chr1-4_0448_COPII_common_ERGLA_Sec12p_Sar1p_Sec23p_Sec24p_Erv29p COPII formation | PAS_chr1-4_0448_COP_coated [endoplasmic reticulum] -> PAS_chr1-4_0448_COP_coated [cytoplasm] | several | - | - | -
PAS_chr1-4_0448_COPII_common_ERGLA_Ypt1p_Uso1p_Bet3p_Bet5p_Trs20p_Trs23p_Trs31p_Trs33p COPII fusion | H2O [cytoplasm] + GTP [cytoplasm] + PAS_chr1-4_0448_COP_coated [cytoplasm] -> H+ [cytoplasm] + Phosphate [cytoplasm] + GDP [cytoplasm] + PAS_chr1-4_0448 [Golgi] | several | - | - | -
PAS chr1-4 0448 mature GLER COPI formation Arf1p Gea2p Rer1p Erd2p Cop1p Sec26p Sec27p Sec21p Ret2p Sec28p Ret3p | 2 H2O [cytoplasm] + 2 GTP [cytoplasm] + PAS_chr1-4_0448_mature [Golgi] -> 2 H+ [cytoplasm] + 2 Phosphate [cytoplasm] + 2 GDP [cytoplasm] + PAS_chr1-4_0448_mature_COPI_G1 [cytoplasm] | several | - | - | -
PAS chr1-4 0448 mature GLER COPI uncoating and fission Rer1p Ret2p Cop1p Sec27p Sec21p Bet1p | PAS_chr1-4_0448_mature_COPI_G1 [cytoplasm] -> PAS_chr1-4_0448_mature [endoplasmic reticulum] | several | - | - | -
Importing PAS_chr1-4_0458 into m | PAS_chr1-4_0458_peptide [cytoplasm] -> PAS_chr1-4_0458_peptide [mitochondrion] | several | - | - | -
export PAS_chr1-4_0458 subunit from m | PAS_chr1-4_0458_subunit [mitochondrion] -> PAS_chr1-4_0458_subunit [cytoplasm] | several | - | - | -
export PAS_chr1-4_0458 subunit from m | PAS_chr1-4_0458_subunit [mitochondrion] -> PAS_chr1-4_0458_subunit [cytoplasm] | several | - | - | -
Importing PAS_chr1-4_0459 into p | PAS_chr1-4_0459_peptide [cytoplasm] -> PAS_chr1-4_0459_peptide [peroxisome] | several | - | - | -
export PAS_chr1-4_0459 subunit from p | PAS_chr1-4_0459_subunit [peroxisome] -> PAS_chr1-4_0459_subunit [cytoplasm] | several | - | - | -
export PAS_chr1-4_0459 subunit from p | PAS_chr1-4_0459_subunit [peroxisome] -> PAS_chr1-4_0459_subunit [cytoplasm] | several | - | - | -
Importing PAS_chr1-4_0465 into m | PAS_chr1-4_0465_peptide [cytoplasm] -> PAS_chr1-4_0465_peptide [mitochondrion] | several | - | - | -
export PAS_chr1-4_0465 subunit from m | PAS_chr1-4_0465_subunit [mitochondrion] -> PAS_chr1-4_0465_subunit [cytoplasm] | several | - | - | -
export PAS_chr1-4_0465 subunit from m | PAS_chr1-4_0465_subunit [mitochondrion] -> PAS_chr1-4_0465_subunit [cytoplasm] | several | - | - | -
Importing PAS_chr1-4_0468 into m | PAS_chr1-4_0468_peptide [cytoplasm] -> PAS_chr1-4_0468_peptide [mitochondrion] | several | - | - | -
export PAS_chr1-4_0468 subunit from m | PAS_chr1-4_0468_subunit [mitochondrion] -> PAS_chr1-4_0468_subunit [cytoplasm] | several | - | - | -
export PAS_chr1-4_0468 subunit from m | PAS_chr1-4_0468_subunit [mitochondrion] -> PAS_chr1-4_0468_subunit [cytoplasm] | several | - | - | -
PAS_chr1-4_0470_Post_translation_PSTA_sec_BIP_NEFS_complex | 16 H2O [cytoplasm] + 16 ATP [cytoplasm] + PAS_chr1-4_0470_translocate_3 [cytoplasm] -> 16 H+ [cytoplasm] + 16 Phosphate [cytoplasm] + 16 ADP [cytoplasm] + PAS_chr1-4_0470 [endoplasmic reticulum] | several | - | - | -
PAS_chr1-4_0470_Signal peptidase | H2O [cytoplasm] + PAS_chr1-4_0470_translocate_3 [cytoplasm] -> PAS_chr1-4_0470 [endoplasmic reticulum] + PAS_chr1-4_0470_sp [endoplasmic reticulum] | several | - | - | -
PAS_chr1-4_0470_export sp to cytosol | PAS_chr1-4_0470_sp [endoplasmic reticulum] -> PAS_chr1-4_0470_sp [cytoplasm] | several | - | - | -
PAS_chr1-4_0470_ERADM_sec_Sbh1p_Sss1p_Ssh1p_Cdc48p_Ubx2p_Ufd1p_Npl4p_complex | 8 Ubiquitin_for_Transfer [cytoplasm] + PAS_chr1-4_0470_misf_G5 [endoplasmic reticulum] -> 8 Ubiquitin [cytoplasm] + PAS_chr1-4_0470_misf_G6 [cytoplasm] | several | - | - | -
PAS_chr1-4_0470_COPII_common_ERGLA_Sec12p_Sar1p_Sec23p_Sec24p_Erv29p COPII formation | PAS_chr1-4_0470_COP_coated [endoplasmic reticulum] -> PAS_chr1-4_0470_COP_coated [cytoplasm] | several | - | - | -
PAS_chr1-4_0470_COPII_common_ERGLA_Ypt1p_Uso1p_bug1p_Bet3p_Bet5p_Trs20p_Trs23p_Trs31p_Trs33p COPII fusion | H2O [cytoplasm] + GTP [cytoplasm] + PAS_chr1-4_0470_COP_coated [cytoplasm] -> H+ [cytoplasm] + Phosphate [cytoplasm] + GDP [cytoplasm] + PAS_chr1-4_0470 [Golgi] | several | - | - | -
PAS chr1-4 0470 mature GLER COPI formation Arf1p Gea2p Rer1p Erd2p Cop1p Sec26p Sec27p Sec21p Ret2p Sec28p Ret3p | 2 H2O [cytoplasm] + 2 GTP [cytoplasm] + PAS_chr1-4_0470_mature [Golgi] -> 2 H+ [cytoplasm] + 2 Phosphate [cytoplasm] + 2 GDP [cytoplasm] + PAS_chr1-4_0470_mature_COPI_G1 [cytoplasm] | several | - | - | -
PAS chr1-4 0470 mature GLER COPI uncoating and fission Rer1p Ret2p Cop1p Sec27p Sec21p Bet1p | PAS_chr1-4_0470_mature_COPI_G1 [cytoplasm] -> PAS_chr1-4_0470_mature [endoplasmic reticulum] | several | - | - | -
PAS_chr1-4_0470_mature_GLER3_final demand | PAS_chr1-4_0470_mature [endoplasmic reticulum] -> PAS_chr1-4_0470_folding [endoplasmic reticulum membrane] | several | - | - | -
PIACGT_no_2_fwd_complex_formation | PAS_chr1-4_0470_folding [endoplasmic reticulum membrane] -> PIACGT_no_2_fwd_complex [cytoplasm] | several | - | - | -
PIACGT_no_2_rvs_complex_formation | PAS_chr1-4_0470_folding [endoplasmic reticulum membrane] -> PIACGT_no_2_rvs_complex [cytoplasm] | several | - | - | -
PAS_chr1-4_0475_Post_translation_PSTA_sec_BIP_NEFS_complex | 12 H2O [cytoplasm] + 12 ATP [cytoplasm] + PAS_chr1-4_0475_translocate_3 [cytoplasm] -> 12 H+ [cytoplasm] + 12 Phosphate [cytoplasm] + 12 ADP [cytoplasm] + PAS_chr1-4_0475 [endoplasmic reticulum] | several | - | - | -
PAS_chr1-4_0475_Signal peptidase | H2O [cytoplasm] + PAS_chr1-4_0475_translocate_3 [cytoplasm] -> PAS_chr1-4_0475 [endoplasmic reticulum] + PAS_chr1-4_0475_sp [endoplasmic reticulum] | several | - | - | -
PAS_chr1-4_0475_export sp to cytosol | PAS_chr1-4_0475_sp [endoplasmic reticulum] -> PAS_chr1-4_0475_sp [cytoplasm] | several | - | - | -
PAS_chr1-4_0475_ERADM_sec_Sbh1p_Sss1p_Ssh1p_Cdc48p_Ubx2p_Ufd1p_Npl4p_complex | 8 Ubiquitin_for_Transfer [cytoplasm] + PAS_chr1-4_0475_misf_G5 [endoplasmic reticulum] -> 8 Ubiquitin [cytoplasm] + PAS_chr1-4_0475_misf_G6 [cytoplasm] | several | - | - | -
PAS_chr1-4_0475_COPII_common_ERGLA_Sec12p_Sar1p_Sec23p_Sec24p_Erv29p COPII formation | PAS_chr1-4_0475_COP_coated [endoplasmic reticulum] -> PAS_chr1-4_0475_COP_coated [cytoplasm] | several | - | - | -
PAS_chr1-4_0475_COPII_common_ERGLA_Ypt1p_Uso1p_bug1p_Bet3p_Bet5p_Trs20p_Trs23p_Trs31p_Trs33p COPII fusion | H2O [cytoplasm] + GTP [cytoplasm] + PAS_chr1-4_0475_COP_coated [cytoplasm] -> H+ [cytoplasm] + Phosphate [cytoplasm] + GDP [cytoplasm] + PAS_chr1-4_0475 [Golgi] | several | - | - | -
PAS chr1-4 0475 mature GLER COPI formation Arf1p Gea2p Rer1p Erd2p Cop1p Sec26p Sec27p Sec21p Ret2p Sec28p Ret3p | 2 H2O [cytoplasm] + 2 GTP [cytoplasm] + PAS_chr1-4_0475_mature [Golgi] -> 2 H+ [cytoplasm] + 2 Phosphate [cytoplasm] + 2 GDP [cytoplasm] + PAS_chr1-4_0475_mature_COPI_G1 [cytoplasm] | several | - | - | -
PAS chr1-4 0475 mature GLER COPI uncoating and fission Rer1p Ret2p Cop1p Sec27p Sec21p Bet1p | PAS_chr1-4_0475_mature_COPI_G1 [cytoplasm] -> PAS_chr1-4_0475_mature [endoplasmic reticulum] | several | - | - | -
PAS_chr1-4_0475_mature_GLER3_final demand | PAS_chr1-4_0475_mature [endoplasmic reticulum] -> PAS_chr1-4_0475_folding [endoplasmic reticulum membrane] | several | - | - | -
BMTer_no_14_fwd_complex_formation | PAS_chr1-4_0475_folding [endoplasmic reticulum membrane] -> BMTer_no_14_fwd_complex [cytoplasm] | several | - | - | -
DOLPGT3_no_1_fwd_complex_formation | PAS_chr1-4_0475_folding [endoplasmic reticulum membrane] -> DOLPGT3_no_1_fwd_complex [cytoplasm] | several | - | - | -
GPIMTer_no_13_fwd_complex_formation | PAS_chr1-4_0475_folding [endoplasmic reticulum membrane] -> GPIMTer_no_13_fwd_complex [cytoplasm] | several | - | - | -
H5MTer_no_13_fwd_complex_formation | PAS_chr1-4_0475_folding [endoplasmic reticulum membrane] -> H5MTer_no_13_fwd_complex [cytoplasm] | several | - | - | -
H6MTer_no_14_fwd_complex_formation | PAS_chr1-4_0475_folding [endoplasmic reticulum membrane] -> H6MTer_no_14_fwd_complex [cytoplasm] | several | - | - | -
H6MTer_no_14_rvs_complex_formation | PAS_chr1-4_0475_folding [endoplasmic reticulum membrane] -> H6MTer_no_14_rvs_complex [cytoplasm] | several | - | - | -
PAS_chr1-4_0479_Post_translation_PSTA_sec_BIP_NEFS_complex | 14 H2O [cytoplasm] + 14 ATP [cytoplasm] + PAS_chr1-4_0479_translocate_3 [cytoplasm] -> 14 H+ [cytoplasm] + 14 Phosphate [cytoplasm] + 14 ADP [cytoplasm] + PAS_chr1-4_0479 [endoplasmic reticulum] | several | - | - | -
PAS_chr1-4_0479_Signal peptidase | H2O [cytoplasm] + PAS_chr1-4_0479_translocate_3 [cytoplasm] -> PAS_chr1-4_0479 [endoplasmic reticulum] + PAS_chr1-4_0479_sp [endoplasmic reticulum] | several | - | - | -
PAS_chr1-4_0479_export sp to cytosol | PAS_chr1-4_0479_sp [endoplasmic reticulum] -> PAS_chr1-4_0479_sp [cytoplasm] | several | - | - | -
PAS_chr1-4_0479_Survaliancecplx formation of misfoled protein_Yos9p_Hrd1p_Hrd3p | 8 Ubiquitin_for_Transfer [cytoplasm] + PAS_chr1-4_0479_misf_G5 [endoplasmic reticulum] -> 8 Ubiquitin [cytoplasm] + PAS_chr1-4_0479_misf_G6 [cytoplasm] | several | - | - | -
PAS_chr1-4_0479_COPII_common_ERGLA_Sec12p_Sar1p_Sec23p_Sec24p_Erv29p COPII formation | PAS_chr1-4_0479_COP_coated [endoplasmic reticulum] -> PAS_chr1-4_0479_COP_coated [cytoplasm] | several | - | - | -
PAS_chr1-4_0479_COPII_common_ERGLA_Ypt1p_Uso1p_bug1p_Bet3p_Bet5p_Trs20p_Trs23p_Trs31p_Trs33p COPII fusion | H2O [cytoplasm] + GTP [cytoplasm] + PAS_chr1-4_0479_COP_coated [cytoplasm] -> H+ [cytoplasm] + Phosphate [cytoplasm] + GDP [cytoplasm] + PAS_chr1-4_0479 [Golgi] | several | - | - | -
PAS chr1-4 0479 mature LDSV Arf1p Sec3p Sec5p Sec6p Sec8p Sec10p Sec15p Exo70p Exo84p Sec4p Chc1p Clc1p | H2O [cytoplasm] + GTP [cytoplasm] + PAS_chr1-4_0479_mature [Golgi] -> H+ [cytoplasm] + Phosphate [cytoplasm] + GDP [cytoplasm] + PAS_chr1-4_0479_folding [cell envelope] | several | - | - | -
ALAt2r_no_2_fwd_complex_formation | PAS_chr1-4_0479_folding [cell envelope] -> ALAt2r_no_2_fwd_complex [cytoplasm] | several | - | - | -
ALAt2r_no_2_rvs_complex_formation | PAS_chr1-4_0479_folding [cell envelope] -> ALAt2r_no_2_rvs_complex [cytoplasm] | several | - | - | -
ASNt2r_no_2_fwd_complex_formation | PAS_chr1-4_0479_folding [cell envelope] -> ASNt2r_no_2_fwd_complex [cytoplasm] | several | - | - | -
ASNt2r_no_2_rvs_complex_formation | PAS_chr1-4_0479_folding [cell envelope] -> ASNt2r_no_2_rvs_complex [cytoplasm] | several | - | - | -
CYSt2r_no_1_fwd_complex_formation | PAS_chr1-4_0479_folding [cell envelope] -> CYSt2r_no_1_fwd_complex [cytoplasm] | several | - | - | -
CYSt2r_no_1_rvs_complex_formation | PAS_chr1-4_0479_folding [cell envelope] -> CYSt2r_no_1_rvs_complex [cytoplasm] | several | - | - | -
GLNt2r_no_2_fwd_complex_formation | PAS_chr1-4_0479_folding [cell envelope] -> GLNt2r_no_2_fwd_complex [cytoplasm] | several | - | - | -
GLNt2r_no_2_rvs_complex_formation | PAS_chr1-4_0479_folding [cell envelope] -> GLNt2r_no_2_rvs_complex [cytoplasm] | several | - | - | -
GLUt2r_no_2_fwd_complex_formation | PAS_chr1-4_0479_folding [cell envelope] -> GLUt2r_no_2_fwd_complex [cytoplasm] | several | - | - | -
GLUt2r_no_2_rvs_complex_formation | PAS_chr1-4_0479_folding [cell envelope] -> GLUt2r_no_2_rvs_complex [cytoplasm] | several | - | - | -
GLYt2r_no_2_fwd_complex_formation | PAS_chr1-4_0479_folding [cell envelope] -> GLYt2r_no_2_fwd_complex [cytoplasm] | several | - | - | -
GLYt2r_no_2_rvs_complex_formation | PAS_chr1-4_0479_folding [cell envelope] -> GLYt2r_no_2_rvs_complex [cytoplasm] | several | - | - | -
HISt2r_no_1_fwd_complex_formation | PAS_chr1-4_0479_folding [cell envelope] -> HISt2r_no_1_fwd_complex [cytoplasm] | several | - | - | -
HISt2r_no_1_rvs_complex_formation | PAS_chr1-4_0479_folding [cell envelope] -> HISt2r_no_1_rvs_complex [cytoplasm] | several | - | - | -
ILEt2r_no_1_fwd_complex_formation | PAS_chr1-4_0479_folding [cell envelope] -> ILEt2r_no_1_fwd_complex [cytoplasm] | several | - | - | -
ILEt2r_no_1_rvs_complex_formation | PAS_chr1-4_0479_folding [cell envelope] -> ILEt2r_no_1_rvs_complex [cytoplasm] | several | - | - | -
LEUt2r_no_1_fwd_complex_formation | PAS_chr1-4_0479_folding [cell envelope] -> LEUt2r_no_1_fwd_complex [cytoplasm] | several | - | - | -
LEUt2r_no_1_rvs_complex_formation | PAS_chr1-4_0479_folding [cell envelope] -> LEUt2r_no_1_rvs_complex [cytoplasm] | several | - | - | -
METt2r_no_3_fwd_complex_formation | PAS_chr1-4_0479_folding [cell envelope] -> METt2r_no_3_fwd_complex [cytoplasm] | several | - | - | -
METt2r_no_3_rvs_complex_formation | PAS_chr1-4_0479_folding [cell envelope] -> METt2r_no_3_rvs_complex [cytoplasm] | several | - | - | -
PHEt2r_no_1_fwd_complex_formation | PAS_chr1-4_0479_folding [cell envelope] -> PHEt2r_no_1_fwd_complex [cytoplasm] | several | - | - | -
PHEt2r_no_1_rvs_complex_formation | PAS_chr1-4_0479_folding [cell envelope] -> PHEt2r_no_1_rvs_complex [cytoplasm] | several | - | - | -
SERt2r_no_2_fwd_complex_formation | PAS_chr1-4_0479_folding [cell envelope] -> SERt2r_no_2_fwd_complex [cytoplasm] | several | - | - | -
SERt2r_no_2_rvs_complex_formation | PAS_chr1-4_0479_folding [cell envelope] -> SERt2r_no_2_rvs_complex [cytoplasm] | several | - | - | -
THRt2r_no_1_fwd_complex_formation | PAS_chr1-4_0479_folding [cell envelope] -> THRt2r_no_1_fwd_complex [cytoplasm] | several | - | - | -
THRt2r_no_1_rvs_complex_formation | PAS_chr1-4_0479_folding [cell envelope] -> THRt2r_no_1_rvs_complex [cytoplasm] | several | - | - | -
TRPt2r_no_1_fwd_complex_formation | PAS_chr1-4_0479_folding [cell envelope] -> TRPt2r_no_1_fwd_complex [cytoplasm] | several | - | - | -
TRPt2r_no_1_rvs_complex_formation | PAS_chr1-4_0479_folding [cell envelope] -> TRPt2r_no_1_rvs_complex [cytoplasm] | several | - | - | -
TYRt2r_no_1_fwd_complex_formation | PAS_chr1-4_0479_folding [cell envelope] -> TYRt2r_no_1_fwd_complex [cytoplasm] | several | - | - | -
TYRt2r_no_1_rvs_complex_formation | PAS_chr1-4_0479_folding [cell envelope] -> TYRt2r_no_1_rvs_complex [cytoplasm] | several | - | - | -
VALt2r_no_1_fwd_complex_formation | PAS_chr1-4_0479_folding [cell envelope] -> VALt2r_no_1_fwd_complex [cytoplasm] | several | - | - | -
VALt2r_no_1_rvs_complex_formation | PAS_chr1-4_0479_folding [cell envelope] -> VALt2r_no_1_rvs_complex [cytoplasm] | several | - | - | -